# Biosynthesis of secondary metabolites - Kocuria flava (part 1 of 2)
KEGG pathway kfv01110
Organism: Kocuria flava (Prokaryotes > Bacteria > Actinomycetota > Kocuria)
Genes are placed on KEGG's reference pathway by orthology. The organism may not use every step.
Class: Pathway map

Valine/isoleucine biosynthesis, pyruvate => valine / 2-oxobutanoate => isoleucine (module M00019, complete in this genome):
Step 1: Pyruvate <=> (S)-2-Acetolactate. (S)-2-Acetolactate + CO2 <=> 2 Pyruvate (R00226, EC 2.2.1.6). Catalysed by acetolactate synthase I/II/III large subunit: AS188_00845, AS188_02775, AS188_12530; acetolactate synthase I/III small subunit: AS188_12525.
Step 2: (S)-2-Acetolactate <=> 3-Hydroxy-3-methyl-2-oxobutanoic acid (R05071, EC 1.1.1.86). Catalysed by ketol-acid reductoisomerase: AS188_12520.
Step 3: 3-Hydroxy-3-methyl-2-oxobutanoic acid <=> (R)-2,3-Dihydroxy-3-methylbutanoate. (R)-2,3-Dihydroxy-3-methylbutanoate + NADP+ <=> 3-Hydroxy-3-methyl-2-oxobutanoic acid + NADPH + H+ (R04440, EC 1.1.1.86). Catalysed by ketol-acid reductoisomerase: AS188_12520.
- Alternative to steps 2-3: (S)-2-Acetolactate => (R)-2,3-Dihydroxy-3-methylbutanoate. (R)-2,3-Dihydroxy-3-methylbutanoate + NADP+ <=> (S)-2-Acetolactate + NADPH + H+ (R04439, EC 1.1.1.86). Catalysed by ketol-acid reductoisomerase: AS188_12520.
Step 4: (R)-2,3-Dihydroxy-3-methylbutanoate <=> 3-Methyl-2-oxobutanoic acid. (R)-2,3-Dihydroxy-3-methylbutanoate <=> 3-Methyl-2-oxobutanoic acid + H2O (R04441, EC 4.2.1.9). Catalysed by dihydroxy-acid dehydratase: AS188_00785, AS188_04760.
Step 5: 3-Methyl-2-oxobutanoic acid <=> L-Valine. L-Valine + 2-Oxoglutarate <=> 3-Methyl-2-oxobutanoic acid + L-Glutamate (R01214, EC 2.6.1.42). Catalysed by branched-chain amino acid aminotransferase: AS188_12505.
Step 6: New starting compound: 2-Oxobutanoate <=> (S)-2-Aceto-2-hydroxybutanoate. Pyruvate + 2-Oxobutanoate <=> (S)-2-Aceto-2-hydroxybutanoate + CO2 (R08648, EC 2.2.1.6). Catalysed by acetolactate synthase I/II/III large subunit: AS188_00845, AS188_02775, AS188_12530; acetolactate synthase I/III small subunit: AS188_12525.
Step 7: (S)-2-Aceto-2-hydroxybutanoate <=> (R)-3-Hydroxy-3-methyl-2-oxopentanoate (R05069, EC 1.1.1.86). Catalysed by ketol-acid reductoisomerase: AS188_12520.
Step 8: (R)-3-Hydroxy-3-methyl-2-oxopentanoate <=> (R)-2,3-Dihydroxy-3-methylpentanoate. (R)-2,3-Dihydroxy-3-methylpentanoate + NADP+ <=> (R)-3-Hydroxy-3-methyl-2-oxopentanoate + NADPH + H+ (R05068, EC 1.1.1.86). Catalysed by ketol-acid reductoisomerase: AS188_12520.
Step 9: (R)-2,3-Dihydroxy-3-methylpentanoate <=> (S)-3-Methyl-2-oxopentanoic acid. (R)-2,3-Dihydroxy-3-methylpentanoate <=> (S)-3-Methyl-2-oxopentanoic acid + H2O (R05070, EC 4.2.1.9). Catalysed by dihydroxy-acid dehydratase: AS188_00785, AS188_04760.
Step 10: (S)-3-Methyl-2-oxopentanoic acid <=> L-Isoleucine. L-Isoleucine + 2-Oxoglutarate <=> (S)-3-Methyl-2-oxopentanoic acid + L-Glutamate (R02199, EC 2.6.1.42). Catalysed by branched-chain amino acid aminotransferase: AS188_12505.

Histidine biosynthesis, PRPP => histidine (module M00026, complete in this genome):
Step 1: 5-Phospho-alpha-D-ribose 1-diphosphate <=> 1-(5-Phospho-D-ribosyl)-ATP. 1-(5-Phospho-D-ribosyl)-ATP + Diphosphate <=> ATP + 5-Phospho-alpha-D-ribose 1-diphosphate (R01071, EC 2.4.2.17). Catalysed by ATP phosphoribosyltransferase: AS188_09390.
Step 2: 1-(5-Phospho-D-ribosyl)-ATP <=> Phosphoribosyl-AMP. 1-(5-Phospho-D-ribosyl)-ATP + H2O <=> Phosphoribosyl-AMP + Diphosphate (R04035, EC 3.6.1.31). Catalysed by phosphoribosyl-ATP pyrophosphohydrolase: hisE (AS188_09385).
Step 3: Phosphoribosyl-AMP <=> 5-(5-Phospho-D-ribosylaminoformimino)-1-(5-phosphoribosyl)-imidazole-4-carboxamide. Phosphoribosyl-AMP + H2O <=> 5-(5-Phospho-D-ribosylaminoformimino)-1-(5-phosphoribosyl)-imidazole-4-carboxamide (R04037, EC 3.5.4.19). Catalysed by phosphoribosyl-AMP cyclohydrolase: AS188_09400.
Step 4: 5-(5-Phospho-D-ribosylaminoformimino)-1-(5-phosphoribosyl)-imidazole-4-carboxamide <=> N-(5'-Phospho-D-1'-ribulosylformimino)-5-amino-1-(5''-phospho-D-ribosyl)-4-imidazolecarboxamide (R04640, EC 5.3.1.16). Catalysed by phosphoribosyl isomerase A: AS188_08535.
Step 5: N-(5'-Phospho-D-1'-ribulosylformimino)-5-amino-1-(5''-phospho-D-ribosyl)-4-imidazolecarboxamide <=> D-erythro-1-(Imidazol-4-yl)glycerol 3-phosphate. N-(5'-Phospho-D-1'-ribulosylformimino)-5-amino-1-(5''-phospho-D-ribosyl)-4-imidazolecarboxamide + L-Glutamine <=> D-erythro-1-(Imidazol-4-yl)glycerol 3-phosphate + 1-(5'-Phosphoribosyl)-5-amino-4-imidazolecarboxamide + L-Glutamate (R04558, EC 4.3.2.10). Catalysed by imidazole glycerol-phosphate synthase subunit HisF: AS188_09395; imidazole glycerol-phosphate synthase subunit HisH: AS188_08530.
Step 6: D-erythro-1-(Imidazol-4-yl)glycerol 3-phosphate <=> 3-(Imidazol-4-yl)-2-oxopropyl phosphate. D-erythro-1-(Imidazol-4-yl)glycerol 3-phosphate <=> 3-(Imidazol-4-yl)-2-oxopropyl phosphate + H2O (R03457, EC 4.2.1.19). Catalysed by imidazoleglycerol-phosphate dehydratase: AS188_08525.
Step 7: 3-(Imidazol-4-yl)-2-oxopropyl phosphate <=> L-Histidinol phosphate. L-Histidinol phosphate + 2-Oxoglutarate <=> 3-(Imidazol-4-yl)-2-oxopropyl phosphate + L-Glutamate (R03243, EC 2.6.1.9). Catalysed by histidinol-phosphate aminotransferase: AS188_00105, AS188_00840, AS188_08520.
Step 8: L-Histidinol phosphate <=> L-Histidinol. L-Histidinol phosphate + H2O <=> L-Histidinol + Orthophosphate (R03013, EC 3.1.3.15). Catalysed by histidinol-phosphatase: AS188_12925.
Step 9: L-Histidinol <=> L-Histidinal. L-Histidinol + NAD+ <=> L-Histidinal + NADH + H+ (R03012, EC 1.1.1.23). Catalysed by histidinol dehydrogenase: AS188_09050.
Step 10: L-Histidinal <=> L-Histidine. L-Histidinal + H2O + NAD+ <=> L-Histidine + NADH + H+ (R01163, EC 1.1.1.23). Catalysed by histidinol dehydrogenase: AS188_09050.

C5 isoprenoid biosynthesis, non-mevalonate pathway (module M00096, complete in this genome):
Step 1: D-Glyceraldehyde 3-phosphate + Pyruvate <=> 1-Deoxy-D-xylulose 5-phosphate. Pyruvate + D-Glyceraldehyde 3-phosphate <=> 1-Deoxy-D-xylulose 5-phosphate + CO2 (R05636, EC 2.2.1.7). Catalysed by 1-deoxy-D-xylulose-5-phosphate synthase: AS188_09260.
Step 2: 1-Deoxy-D-xylulose 5-phosphate <=> 2-C-Methyl-D-erythritol 4-phosphate. 2-C-Methyl-D-erythritol 4-phosphate + NADP+ <=> 1-Deoxy-D-xylulose 5-phosphate + NADPH + H+ (R05688, EC 1.1.1.267). Catalysed by 1-deoxy-D-xylulose-5-phosphate reductoisomerase: AS188_08300.
Step 3: 2-C-Methyl-D-erythritol 4-phosphate <=> 4-(Cytidine 5'-diphospho)-2-C-methyl-D-erythritol. 2-C-Methyl-D-erythritol 4-phosphate + CTP <=> 4-(Cytidine 5'-diphospho)-2-C-methyl-D-erythritol + Diphosphate (R05633, EC 2.7.7.60). Catalysed by 2-C-methyl-D-erythritol 4-phosphate cytidylyltransferase: AS188_06360.
Step 4: 4-(Cytidine 5'-diphospho)-2-C-methyl-D-erythritol <=> 2-Phospho-4-(cytidine 5'-diphospho)-2-C-methyl-D-erythritol. 4-(Cytidine 5'-diphospho)-2-C-methyl-D-erythritol + ATP <=> 2-Phospho-4-(cytidine 5'-diphospho)-2-C-methyl-D-erythritol + ADP (R05634, EC 2.7.1.148). Catalysed by 4-diphosphocytidyl-2-C-methyl-D-erythritol kinase: AS188_07235.
Step 5: 2-Phospho-4-(cytidine 5'-diphospho)-2-C-methyl-D-erythritol <=> 2-C-Methyl-D-erythritol 2,4-cyclodiphosphate. 2-Phospho-4-(cytidine 5'-diphospho)-2-C-methyl-D-erythritol <=> 2-C-Methyl-D-erythritol 2,4-cyclodiphosphate + CMP (R05637, EC 4.6.1.12). Catalysed by 2-C-methyl-D-erythritol 2,4-cyclodiphosphate synthase: AS188_06365.
Step 6: 2-C-Methyl-D-erythritol 2,4-cyclodiphosphate <=> 1-Hydroxy-2-methyl-2-butenyl 4-diphosphate. 2-C-Methyl-D-erythritol 2,4-cyclodiphosphate + 2 Reduced ferredoxin <=> 1-Hydroxy-2-methyl-2-butenyl 4-diphosphate + H2O + 2 Oxidized ferredoxin (R08689, EC 1.17.7.1). Catalysed by (E)-4-hydroxy-3-methylbut-2-enyl-diphosphate synthase: AS188_08325. Alternatively: 1-Hydroxy-2-methyl-2-butenyl 4-diphosphate + H2O + Oxidized flavodoxin <=> 2-C-Methyl-D-erythritol 2,4-cyclodiphosphate + Reduced flavodoxin (R10859, EC 1.17.7.3). Catalysed by (E)-4-hydroxy-3-methylbut-2-enyl-diphosphate synthase: AS188_08325.
Step 7: 1-Hydroxy-2-methyl-2-butenyl 4-diphosphate <=> Isopentenyl diphosphate. 1-Hydroxy-2-methyl-2-butenyl 4-diphosphate + 2 Reduced ferredoxin + 2 H+ <=> Isopentenyl diphosphate + 2 Oxidized ferredoxin + H2O (R05884, EC 1.17.7.4). Catalysed by 4-hydroxy-3-methylbut-2-en-1-yl diphosphate reductase: AS188_13585.
Step 8: Isopentenyl diphosphate <=> Dimethylallyl diphosphate (R01123, EC 5.3.3.2). Catalysed by isopentenyl-diphosphate Delta-isomerase: AS188_00550.

Glyoxylate cycle (module M00012, complete in this genome):
Step 1: Acetyl-CoA + Oxaloacetate <=> Citrate. Citrate + CoA <=> Acetyl-CoA + H2O + Oxaloacetate (R00351, EC 2.3.3.1, 2.3.3.5). Catalysed by citrate synthase: gltA (AS188_13375); 2-methylcitrate synthase: AS188_08760.
Step 2: Citrate <=> cis-Aconitate. Citrate <=> cis-Aconitate + H2O (R01325, EC 4.2.1.3). Catalysed by aconitate hydratase A / 2-methylisocitrate dehydratase: acnA (AS188_09255).
Step 3: cis-Aconitate <=> Isocitrate. Isocitrate <=> cis-Aconitate + H2O (R01900, EC 4.2.1.3). Catalysed by aconitate hydratase A / 2-methylisocitrate dehydratase: acnA.
Step 4: Isocitrate <=> Glyoxylate. Isocitrate <=> Succinate + Glyoxylate (R00479, EC 4.1.3.1). Catalysed by isocitrate/methylisocitrate lyase: AS188_14505.
Step 5: Acetyl-CoA + Glyoxylate <=> (S)-Malate. (S)-Malate + CoA <=> Acetyl-CoA + H2O + Glyoxylate (R00472, EC 2.3.3.9). Catalysed by malate synthase: AS188_04920, AS188_14500.
Step 6: (S)-Malate <=> Oxaloacetate. (S)-Malate + NAD+ <=> Oxaloacetate + NADH + H+ (R00342, EC 1.1.1.37). Catalysed by malate dehydrogenase: AS188_09165.

Threonine biosynthesis, aspartate => homoserine => threonine (module M00018, complete in this genome):
Step 1: L-Aspartate <=> 4-Phospho-L-aspartate. ATP + L-Aspartate <=> ADP + 4-Phospho-L-aspartate (R00480, EC 2.7.2.4). Catalysed by aspartate kinase: AS188_00640.
Step 2: 4-Phospho-L-aspartate <=> L-Aspartate 4-semialdehyde. L-Aspartate 4-semialdehyde + Orthophosphate + NADP+ <=> 4-Phospho-L-aspartate + NADPH + H+ (R02291, EC 1.2.1.11). Catalysed by aspartate-semialdehyde dehydrogenase: AS188_14255.
Step 3: L-Aspartate 4-semialdehyde <=> L-Homoserine. L-Homoserine + NAD+ <=> L-Aspartate 4-semialdehyde + NADH + H+ (R01773, EC 1.1.1.3). Catalysed by homoserine dehydrogenase: AS188_12805. Alternatively: L-Homoserine + NADP+ <=> L-Aspartate 4-semialdehyde + NADPH + H+ (R01775, EC 1.1.1.3). Catalysed by homoserine dehydrogenase: AS188_12805.
Step 4: L-Homoserine <=> O-Phospho-L-homoserine. ATP + L-Homoserine <=> ADP + O-Phospho-L-homoserine (R01771, EC 2.7.1.39). Catalysed by homoserine kinase: AS188_12795.
Step 5: O-Phospho-L-homoserine <=> L-Threonine. O-Phospho-L-homoserine + H2O <=> L-Threonine + Orthophosphate (R01466, EC 4.2.3.1). Catalysed by threonine synthase: AS188_12800.

Pantothenate biosynthesis, valine/L-aspartate => pantothenate (module M00119, complete in this genome):
Step 1: L-Valine <=> 3-Methyl-2-oxobutanoic acid. Reaction R01214 (AS188_12505), as in step 5 of module M00019.
Step 2: 3-Methyl-2-oxobutanoic acid <=> 2-Dehydropantoate. 5,10-Methylenetetrahydrofolate + 3-Methyl-2-oxobutanoic acid + H2O <=> Tetrahydrofolate + 2-Dehydropantoate (R01226, EC 2.1.2.11). Catalysed by 3-methyl-2-oxobutanoate hydroxymethyltransferase: AS188_09070.
Step 3: 2-Dehydropantoate <=> (R)-Pantoate. (R)-Pantoate + NADP+ <=> 2-Dehydropantoate + NADPH + H+ (R02472, EC 1.1.1.169). Catalysed by 2-dehydropantoate 2-reductase: AS188_11560.
Step 4: New starting compound: L-Aspartate <=> beta-Alanine. L-Aspartate <=> beta-Alanine + CO2 (R00489, EC 4.1.1.11). Catalysed by aspartate 1-decarboxylase: AS188_15530.
Step 5: (R)-Pantoate + beta-Alanine <=> Pantothenate. ATP + (R)-Pantoate + beta-Alanine <=> AMP + Diphosphate + Pantothenate (R02473, EC 6.3.2.1). Catalysed by pantoate--beta-alanine ligase: AS188_06075.

Leucine biosynthesis, 2-oxoisovalerate => 2-oxoisocaproate (module M00432, complete in this genome):
Step 1: 3-Methyl-2-oxobutanoic acid + Acetyl-CoA <=> alpha-Isopropylmalate. alpha-Isopropylmalate + CoA <=> Acetyl-CoA + 3-Methyl-2-oxobutanoic acid + H2O (R01213, EC 2.3.3.13). Catalysed by 2-isopropylmalate synthase: AS188_10975.
Step 2: alpha-Isopropylmalate <=> (2R,3S)-3-Isopropylmalate. alpha-Isopropylmalate <=> 2-Isopropylmaleate + H2O (R03968, EC 4.2.1.33). Catalysed by 3-isopropylmalate/(R)-2-methylmalate dehydratase large subunit: AS188_12410; 3-isopropylmalate/(R)-2-methylmalate dehydratase small subunit: AS188_12405. Then: (2R,3S)-3-Isopropylmalate <=> 2-Isopropylmaleate + H2O (R04001, EC 4.2.1.33). Catalysed by 3-isopropylmalate/(R)-2-methylmalate dehydratase large subunit: AS188_12410; 3-isopropylmalate/(R)-2-methylmalate dehydratase small subunit: AS188_12405.
Step 3: (2R,3S)-3-Isopropylmalate => 4-Methyl-2-oxopentanoate. (2R,3S)-3-Isopropylmalate + NAD+ <=> (2S)-2-Isopropyl-3-oxosuccinate + NADH + H+ (R04426, EC 1.1.1.85). Catalysed by 3-isopropylmalate dehydrogenase: AS188_12510. Then: 4-Methyl-2-oxopentanoate + CO2 <=> (2S)-2-Isopropyl-3-oxosuccinate (R01652). Non-enzymatic.

C10-C20 isoprenoid biosynthesis, bacteria (module M00364, complete in this genome):
Step 1: Dimethylallyl diphosphate + Isopentenyl diphosphate <=> Geranyl diphosphate. Dimethylallyl diphosphate + Isopentenyl diphosphate <=> Diphosphate + Geranyl diphosphate (R01658, EC 2.5.1.1). Catalysed by geranylgeranyl diphosphate synthase, type I: AS188_05110, AS188_08930.
Step 2: Geranyl diphosphate + Isopentenyl diphosphate <=> trans,trans-Farnesyl diphosphate. Geranyl diphosphate + Isopentenyl diphosphate <=> Diphosphate + trans,trans-Farnesyl diphosphate (R02003, EC 2.5.1.10). Catalysed by geranylgeranyl diphosphate synthase, type I: AS188_05110, AS188_08930.
Step 3: trans,trans-Farnesyl diphosphate + Isopentenyl diphosphate <=> Geranylgeranyl diphosphate. trans,trans-Farnesyl diphosphate + Isopentenyl diphosphate <=> Diphosphate + Geranylgeranyl diphosphate (R02061, EC 2.5.1.29). Catalysed by geranylgeranyl diphosphate synthase, type I: AS188_05110, AS188_08930.

Cysteine biosynthesis, serine => cysteine (module M00021, complete in this genome):
Step 1: L-Serine <=> O-Acetyl-L-serine. L-Serine + Acetyl-CoA <=> O-Acetyl-L-serine + CoA (R00586, EC 2.3.1.30). Catalysed by serine O-acetyltransferase: AS188_12105.
Step 2: O-Acetyl-L-serine + Hydrogen sulfide <=> L-Cysteine. O-Acetyl-L-serine + Hydrogen sulfide <=> L-Cysteine + Acetate (R00897, EC 2.5.1.47). Catalysed by cysteine synthase: AS188_12100.

Heme biosynthesis, plants and bacteria, glutamate => heme (module M00121, partly present):
Step 1: L-Glutamate <=> L-Glutamyl-tRNA(Glu). tRNA(Glu) + L-Glutamate + ATP <=> L-Glutamyl-tRNA(Glu) + Diphosphate + AMP (R05578, EC 6.1.1.17). Catalysed by glutamyl-tRNA synthetase: AS188_12495, AS188_14495.
Step 2: L-Glutamyl-tRNA(Glu) <=> (S)-4-Amino-5-oxopentanoate. L-Glutamyl-tRNA(Glu) + NADPH + H+ <=> (S)-4-Amino-5-oxopentanoate + tRNA(Glu) + NADP+ (R04109, EC 1.2.1.70). Catalysed by glutamyl-tRNA reductase: AS188_13240.
Step 3: (S)-4-Amino-5-oxopentanoate <=> 5-Aminolevulinate. 5-Aminolevulinate <=> (S)-4-Amino-5-oxopentanoate (R02272, EC 5.4.3.8). Catalysed by glutamate-1-semialdehyde 2,1-aminomutase: AS188_13200.
Step 4: 5-Aminolevulinate <=> Porphobilinogen. 2 5-Aminolevulinate <=> Porphobilinogen + 2 H2O (R00036, EC 4.2.1.24). Catalysed by porphobilinogen synthase: AS188_13205.
Step 5: Porphobilinogen <=> Hydroxymethylbilane. 4 Porphobilinogen + H2O <=> Hydroxymethylbilane + 4 Ammonia (R00084, EC 2.5.1.61). Catalysed by hydroxymethylbilane synthase: AS188_13215.
Step 6: Hydroxymethylbilane <=> Uroporphyrinogen III. Hydroxymethylbilane <=> Uroporphyrinogen III + H2O (R03165, EC 4.2.1.75). Catalysed by uroporphyrinogen-III synthase: AS188_07785, AS188_07915.
Step 7: Uroporphyrinogen III <=> Coproporphyrinogen III. Uroporphyrinogen III <=> Coproporphyrinogen III + 4 CO2 (R03197, EC 4.1.1.37). Catalysed by uroporphyrinogen decarboxylase: AS188_13235.
Step 8: Coproporphyrinogen III <=> Protoporphyrinogen IX. Reaction R03220 or R06895. No gene is listed for this step.
Step 9: Protoporphyrinogen IX <=> Protoporphyrin. Protoporphyrinogen IX + 3 Oxygen <=> Protoporphyrin + 3 Hydrogen peroxide (R03222, EC 1.3.3.4). Catalysed by protoporphyrinogen/coproporphyrinogen III oxidase: AS188_13230. Alternatively: Protoporphyrinogen IX + 3 Quinone <=> Protoporphyrin + 3 Hydroquinone (R09489, EC 1.3.5.3). Catalysed by menaquinone-dependent protoporphyrinogen oxidase: AS188_04660.
Step 10: Protoporphyrin <=> Heme. Protoporphyrin + Fe2+ <=> Heme + 2 H+ (R00310, EC 4.98.1.1). Catalysed by protoporphyrin/coproporphyrin ferrochelatase: AS188_13220.

Lysine biosynthesis, DAP aminotransferase pathway, aspartate => lysine (module M00527, partly present):
Step 1: L-Aspartate <=> 4-Phospho-L-aspartate. Reaction R00480 (AS188_00640), as in step 1 of module M00018.
Step 2: 4-Phospho-L-aspartate <=> L-Aspartate 4-semialdehyde. Reaction R02291 (AS188_14255), as in step 2 of module M00018.
Step 3: L-Aspartate 4-semialdehyde <=> (2S,4S)-4-Hydroxy-2,3,4,5-tetrahydrodipicolinate. L-Aspartate 4-semialdehyde + Pyruvate <=> (2S,4S)-4-Hydroxy-2,3,4,5-tetrahydrodipicolinate + H2O (R10147, EC 4.3.3.7). Catalysed by 4-hydroxy-tetrahydrodipicolinate synthase: AS188_08430, AS188_09680.
Step 4: (2S,4S)-4-Hydroxy-2,3,4,5-tetrahydrodipicolinate <=> 2,3,4,5-Tetrahydrodipicolinate. 2,3,4,5-Tetrahydrodipicolinate + NAD+ + H2O <=> (2S,4S)-4-Hydroxy-2,3,4,5-tetrahydrodipicolinate + NADH + H+ (R04198, EC 1.17.1.8). Catalysed by 4-hydroxy-tetrahydrodipicolinate reductase: AS188_08420. Alternatively: 2,3,4,5-Tetrahydrodipicolinate + NADP+ + H2O <=> (2S,4S)-4-Hydroxy-2,3,4,5-tetrahydrodipicolinate + NADPH + H+ (R04199, EC 1.17.1.8). Catalysed by 4-hydroxy-tetrahydrodipicolinate reductase: AS188_08420.
Step 5: 2,3,4,5-Tetrahydrodipicolinate <=> LL-2,6-Diaminoheptanedioate. Reaction R07613. No gene is listed for this step.
Step 6: LL-2,6-Diaminoheptanedioate <=> meso-2,6-Diaminoheptanedioate (R02735, EC 5.1.1.7). Catalysed by diaminopimelate epimerase: AS188_08490.
Step 7: meso-2,6-Diaminoheptanedioate <=> L-Lysine. meso-2,6-Diaminoheptanedioate <=> L-Lysine + CO2 (R00451, EC 4.1.1.20). Catalysed by diaminopimelate decarboxylase: AS188_12810.

Menaquinone biosynthesis, chorismate (+ polyprenyl-PP) => menaquinol (module M00116, partly present):
Step 1: Chorismate <=> Isochorismate (R01717, EC 5.4.4.2). Catalysed by menaquinone-specific isochorismate synthase: AS188_14440.
Step 2: Isochorismate <=> 2-Succinyl-5-enolpyruvyl-6-hydroxy-3-cyclohexene-1-carboxylate. Isochorismate + 2-Oxoglutarate <=> 2-Succinyl-5-enolpyruvyl-6-hydroxy-3-cyclohexene-1-carboxylate + CO2 (R08165, EC 2.2.1.9). Catalysed by 2-succinyl-5-enolpyruvyl-6-hydroxy-3-cyclohexene-1-carboxylate synthase: AS188_14470.
Step 3: 2-Succinyl-5-enolpyruvyl-6-hydroxy-3-cyclohexene-1-carboxylate <=> (1R,6R)-6-Hydroxy-2-succinylcyclohexa-2,4-diene-1-carboxylate. Reaction R08166. No gene is listed for this step.
Step 4: (1R,6R)-6-Hydroxy-2-succinylcyclohexa-2,4-diene-1-carboxylate <=> 2-Succinylbenzoate. 2-Succinylbenzoate + H2O <=> (1R,6R)-6-Hydroxy-2-succinylcyclohexa-2,4-diene-1-carboxylate (R04031, EC 4.2.1.113). Catalysed by o-succinylbenzoate synthase: AS188_14480.
Step 5: 2-Succinylbenzoate <=> 2-Succinylbenzoyl-CoA. ATP + 2-Succinylbenzoate + CoA <=> AMP + Diphosphate + 2-Succinylbenzoyl-CoA (R04030, EC 6.2.1.26). Catalysed by o-succinylbenzoate---CoA ligase: AS188_14550.
Step 6: 2-Succinylbenzoyl-CoA <=> 1,4-Dihydroxy-2-naphthoyl-CoA. 2-Succinylbenzoyl-CoA <=> 1,4-Dihydroxy-2-naphthoyl-CoA + H2O (R07263, EC 4.1.3.36). Catalysed by naphthoate synthase: AS188_14545.
Step 7: 1,4-Dihydroxy-2-naphthoyl-CoA <=> 1,4-Dihydroxy-2-naphthoate. Reaction R07262. No gene is listed for this step.
Step 8: 1,4-Dihydroxy-2-naphthoate + all-trans-Polyprenyl diphosphate <=> Demethylmenaquinol. all-trans-Polyprenyl diphosphate + 1,4-Dihydroxy-2-naphthoate <=> Demethylmenaquinol + Diphosphate + CO2 (R10757, EC 2.5.1.74). Catalysed by 1,4-dihydroxy-2-naphthoate polyprenyltransferase: AS188_14555.
Step 9: Demethylmenaquinol <=> Menaquinol. Demethylmenaquinol + S-Adenosyl-L-methionine <=> Menaquinol + S-Adenosyl-L-homocysteine (R09736, EC 2.1.1.163). Catalysed by demethylmenaquinone methyltransferase / 2-methoxy-6-polyprenyl-1,4-benzoquinol methylase: AS188_14435.

Shikimate pathway, phosphoenolpyruvate + erythrose-4P => chorismate (module M00022, partly present):
Step 1: Phosphoenolpyruvate + D-Erythrose 4-phosphate <=> 2-Dehydro-3-deoxy-D-arabino-heptonate 7-phosphate. Phosphoenolpyruvate + D-Erythrose 4-phosphate + H2O <=> 2-Dehydro-3-deoxy-D-arabino-heptonate 7-phosphate + Orthophosphate (R01826, EC 2.5.1.54). Catalysed by 3-deoxy-7-phosphoheptulonate synthase: AS188_08910.
Step 2: 2-Dehydro-3-deoxy-D-arabino-heptonate 7-phosphate <=> 3-Dehydroquinate. 2-Dehydro-3-deoxy-D-arabino-heptonate 7-phosphate <=> 3-Dehydroquinate + Orthophosphate (R03083, EC 4.2.3.4). Catalysed by 3-dehydroquinate synthase: AS188_11185.
Step 3: 3-Dehydroquinate <=> 3-Dehydroshikimate. 3-Dehydroquinate <=> 3-Dehydroshikimate + H2O (R03084, EC 4.2.1.10). Catalysed by 3-dehydroquinate dehydratase II: AS188_14780.
Step 4: 3-Dehydroshikimate <=> Shikimate. Reaction R02413. No gene is listed for this step.
Step 5: Shikimate <=> Shikimate 3-phosphate. ATP + Shikimate <=> ADP + Shikimate 3-phosphate (R02412, EC 2.7.1.71). Catalysed by shikimate kinase: AS188_11190.
Step 6: Shikimate 3-phosphate <=> 5-O-(1-Carboxyvinyl)-3-phosphoshikimate. Phosphoenolpyruvate + Shikimate 3-phosphate <=> Orthophosphate + 5-O-(1-Carboxyvinyl)-3-phosphoshikimate (R03460, EC 2.5.1.19). Catalysed by 3-phosphoshikimate 1-carboxyvinyltransferase: AS188_12915.
Step 7: 5-O-(1-Carboxyvinyl)-3-phosphoshikimate <=> Chorismate. 5-O-(1-Carboxyvinyl)-3-phosphoshikimate <=> Chorismate + Orthophosphate (R01714, EC 4.2.3.5). Catalysed by chorismate synthase: AS188_11195.

Trehalose biosynthesis, D-glucose-1P => trehalose (module M00565, partly present):
Step 1: D-Glucose 1-phosphate <=> ADP-glucose. ATP + D-Glucose 1-phosphate <=> Diphosphate + ADP-glucose (R00948, EC 2.7.7.27). Catalysed by glucose-1-phosphate adenylyltransferase: AS188_09990, AS188_12945, AS188_16050.
Step 2: ADP-glucose <=> Amylose. Reaction R02421. No gene is listed for this step.
Step 3: Amylose <=> Starch (R02110, EC 2.4.1.18). Catalysed by 1,4-alpha-glucan branching enzyme: AS188_06400.
Step 4: Starch <=> Maltodextrin. Starch + n H2O <=> (n+1) Maltodextrin (R11261, EC 3.2.1.68). Catalysed by isoamylase: AS188_13835, AS188_15690, AS188_16210.
Step 5: Maltodextrin <=> 1-alpha-D-[(1->4)-alpha-D-Glucosyl](n-1)-alpha-D-glucopyranoside (R01824, EC 5.4.99.15). Catalysed by (1->4)-alpha-D-glucan 1-alpha-D-glucosylmutase: AS188_13830.
Step 6: 1-alpha-D-[(1->4)-alpha-D-Glucosyl](n-1)-alpha-D-glucopyranoside <=> alpha,alpha-Trehalose. 1-alpha-D-[(1->4)-alpha-D-Glucosyl](n-1)-alpha-D-glucopyranoside + H2O <=> alpha,alpha-Trehalose + Maltodextrin (R11256, EC 3.2.1.141). Catalysed by maltooligosyltrehalose trehalohydrolase: AS188_13825.

Ornithine-ammonia cycle (module M00978, partly present):
Step 1: Ammonia <=> L-Glutamine. ATP + L-Glutamate + Ammonia <=> ADP + Orthophosphate + L-Glutamine (R00253, EC 6.3.1.2). Catalysed by glutamine synthetase: AS188_09075, AS188_09085.
Step 2: L-Glutamine <=> Carbamoyl phosphate. 2 ATP + L-Glutamine + HCO3- + H2O <=> 2 ADP + Orthophosphate + L-Glutamate + Carbamoyl phosphate (R00575, EC 6.3.5.5). Catalysed by carbamoyl-phosphate synthase large subunit: carB (AS188_11145); carbamoyl-phosphate synthase small subunit: AS188_11150.
Step 3: Carbamoyl phosphate <=> L-Citrulline. Carbamoyl phosphate + L-Ornithine <=> Orthophosphate + L-Citrulline (R01398, EC 2.1.3.3). Catalysed by ornithine carbamoyltransferase: AS188_08630.
Step 4: L-Citrulline <=> N-(L-Arginino)succinate. ATP + L-Citrulline + L-Aspartate <=> AMP + Diphosphate + N-(L-Arginino)succinate (R01954, EC 6.3.4.5). Catalysed by argininosuccinate synthase: AS188_08655.
Step 5: N-(L-Arginino)succinate <=> L-Arginine. N-(L-Arginino)succinate <=> Fumarate + L-Arginine (R01086, EC 4.3.2.1). Catalysed by argininosuccinate lyase: AS188_08660.
Step 6: L-Arginine <=> CO2 + Ammonia. Reaction R13308. No gene is listed for this step.

Phenylalanine biosynthesis, chorismate => phenylpyruvate => phenylalanine (module M00024, partly present):
Step 1: Chorismate <=> Prephenate (R01715, EC 5.4.99.5). Catalysed by chorismate mutase: AS188_13105.
Step 2: Prephenate <=> Phenylpyruvate. Prephenate <=> Phenylpyruvate + H2O + CO2 (R01373, EC 4.2.1.51). Catalysed by prephenate dehydratase: AS188_05935.
Step 3: Phenylpyruvate <=> L-Phenylalanine. L-Phenylalanine + 2-Oxoglutarate <=> Phenylpyruvate + L-Glutamate (R00694, EC 2.6.1.1, 2.6.1.9). Catalysed by aspartate aminotransferase: AS188_14185; histidinol-phosphate aminotransferase: AS188_00105, AS188_00840, AS188_08520.

Further reactions:
- OPC8-CoA <=> trans-2-Enoyl-OPC8-CoA. OPC8-CoA + FAD <=> trans-2-Enoyl-OPC8-CoA + FADH2 (R07888, EC 1.3.3.6). Catalysed by acyl-CoA oxidase: AS188_08055.
- OPC6-CoA <=> trans-2-Enoyl-OPC6-CoA. OPC6-CoA + FAD <=> trans-2-Enoyl-OPC6-CoA + FADH2 (R07892, EC 1.3.3.6). Catalysed by acyl-CoA oxidase: AS188_08055.
- OPC4-CoA <=> trans-2-Enoyl-OPC4-CoA. OPC4-CoA + FAD <=> trans-2-Enoyl-OPC4-CoA + FADH2 (R07896, EC 1.3.3.6). Catalysed by acyl-CoA oxidase: AS188_08055.
- Acetyl-CoA <=> Acetoacetyl-CoA. 2 Acetyl-CoA <=> CoA + Acetoacetyl-CoA (R00238, EC 2.3.1.9). Catalysed by acetyl-CoA C-acetyltransferase: AS188_00800, AS188_04280, AS188_08065.
- 2-Phosphoglycolate <=> Glycolate. 2-Phosphoglycolate + H2O <=> Glycolate + Orthophosphate (R01334, EC 3.1.3.18). Catalysed by phosphoglycolate phosphatase: AS188_09600.
- Glycolate + Oxygen <=> Glyoxylate + Hydrogen peroxide (R00475, EC 1.1.3.15). Catalysed by glycolate dehydrogenase FAD-linked subunit: AS188_05040.
- Hydrogen peroxide <=> Oxygen. 2 Hydrogen peroxide <=> Oxygen + 2 H2O (R00009, EC 1.11.1.6). Catalysed by catalase: AS188_05550, AS188_08650.
- Glyoxylate + L-Glutamate <=> 2-Oxoglutarate + Glycine. Glycine + 2-Oxoglutarate <=> Glyoxylate + L-Glutamate (R00372, EC 2.6.1.-). Catalysed by 2-aminoadipate transaminase: AS188_01280, AS188_05075.
- Glycine <=> L-Serine. 5,10-Methylenetetrahydrofolate + Glycine + H2O <=> Tetrahydrofolate + L-Serine (R00945, EC 2.1.2.1). Catalysed by glycine hydroxymethyltransferase: AS188_00365, AS188_03530, AS188_06915.
- Glycine <=> Ammonia. Glycine + Tetrahydrofolate + NAD+ <=> 5,10-Methylenetetrahydrofolate + Ammonia + CO2 + NADH + H+ (R01221, EC 1.4.1.27). Catalysed by glycine cleavage system P protein (glycine dehydrogenase): AS188_00350, AS188_14140; dihydrolipoyl dehydrogenase: AS188_09125; glycine cleavage system T protein (aminomethyltransferase): AS188_00355, AS188_14135; glycine cleavage system H protein: AS188_00360, AS188_08850.
- 2,5-Diamino-6-(5-phospho-D-ribosylamino)pyrimidin-4(3H)-one <=> 5-Amino-6-(5'-phosphoribosylamino)uracil. 2,5-Diamino-6-(5-phospho-D-ribosylamino)pyrimidin-4(3H)-one + H2O <=> 5-Amino-6-(5'-phosphoribosylamino)uracil + Ammonia (R03459, EC 3.5.4.26). Catalysed by diaminohydroxyphosphoribosylaminopyrimidine deaminase / 5-amino-6-(5-phosphoribosylamino)uracil reductase: AS188_04975, AS188_09360.
- 5-Amino-6-(5'-phosphoribosylamino)uracil <=> 5-Amino-6-(5'-phospho-D-ribitylamino)uracil. 5-Amino-6-(5'-phospho-D-ribitylamino)uracil + NADP+ <=> 5-Amino-6-(5'-phosphoribosylamino)uracil + NADPH + H+ (R03458, EC 1.1.1.193). Catalysed by diaminohydroxyphosphoribosylaminopyrimidine deaminase / 5-amino-6-(5-phosphoribosylamino)uracil reductase: AS188_04975, AS188_09360.
- 5-Amino-6-(1-D-ribitylamino)uracil + L-3,4-Dihydroxybutan-2-one 4-phosphate <=> 6,7-Dimethyl-8-(D-ribityl)lumazine. 5-Amino-6-(1-D-ribitylamino)uracil + L-3,4-Dihydroxybutan-2-one 4-phosphate <=> 6,7-Dimethyl-8-(D-ribityl)lumazine + 2 H2O + Orthophosphate (R04457, EC 2.5.1.78). Catalysed by 6,7-dimethyl-8-ribityllumazine synthase: AS188_09380.
- 6,7-Dimethyl-8-(D-ribityl)lumazine <=> Riboflavin. 2 6,7-Dimethyl-8-(D-ribityl)lumazine <=> Riboflavin + 5-Amino-6-(1-D-ribitylamino)uracil (R00066, EC 2.5.1.9). Catalysed by riboflavin synthase: AS188_09365.
- Riboflavin <=> FMN. ATP + Riboflavin <=> ADP + FMN (R00549, EC 2.7.1.26). Catalysed by riboflavin kinase / FMN adenylyltransferase: AS188_08395.
- FMN <=> FAD. ATP + FMN <=> Diphosphate + FAD (R00161, EC 2.7.7.2). Catalysed by riboflavin kinase / FMN adenylyltransferase: AS188_08395.
- 2-Methoxy-6-all-trans-polyprenyl-1,4-benzoquinol <=> 5-Methoxy-2-methyl-3-(all-trans-polyprenyl)benzene-1,4-diol. S-Adenosyl-L-methionine + 2-Methoxy-6-all-trans-polyprenyl-1,4-benzoquinol <=> S-Adenosyl-L-homocysteine + 5-Methoxy-2-methyl-3-(all-trans-polyprenyl)benzene-1,4-diol (R09737, EC 2.1.1.201). Catalysed by demethylmenaquinone methyltransferase / 2-methoxy-6-polyprenyl-1,4-benzoquinol methylase: AS188_14435.
- D-Fructose 6-phosphate <=> D-Mannose 6-phosphate. D-Mannose 6-phosphate <=> D-Fructose 6-phosphate (R00772, EC 5.3.1.8). Catalysed by mannose-6-phosphate isomerase: AS188_00320.
- D-Mannose 6-phosphate <=> D-Mannose 1-phosphate (R01818, EC 5.4.2.8). Catalysed by phosphomannomutase: manB (AS188_00325), AS188_07950.
- D-Mannose 1-phosphate <=> GDP-mannose. GTP + D-Mannose 1-phosphate <=> Diphosphate + GDP-mannose (R00885, EC 2.7.7.13). Catalysed by mannose-1-phosphate guanylyltransferase: AS188_06970.
- Uroporphyrinogen III <=> Precorrin 2. 2 S-Adenosyl-L-methionine + Uroporphyrinogen III <=> 2 S-Adenosyl-L-homocysteine + Precorrin 2 (R03194, EC 2.1.1.107). Catalysed by uroporphyrin-III C-methyltransferase: AS188_07790.
- Anthraniloyl-CoA <=> 2-Methylquinolin-4-ol. Anthraniloyl-CoA + 2 Malonyl-CoA <=> 2-Methylquinolin-4-ol + 3 CO2 + 3 CoA (R12049, EC 2.3.1.-). Catalysed by acyl carrier protein: AS188_12155.
- Indoleglycerol phosphate <=> Indole. Indoleglycerol phosphate <=> Indole + D-Glyceraldehyde 3-phosphate (R02340, EC 4.2.1.20). Catalysed by tryptophan synthase alpha chain: AS188_09425; tryptophan synthase beta chain: AS188_09420.
- L-Methionine <=> S-Adenosyl-L-methionine. Orthophosphate + Diphosphate + S-Adenosyl-L-methionine <=> ATP + L-Methionine + H2O (R00177, EC 2.5.1.6). Catalysed by S-adenosylmethionine synthetase: AS188_11115.
- Chorismate <=> Anthranilate. Chorismate + Ammonia <=> Anthranilate + Pyruvate + H2O (R00985, EC 4.1.3.27). Catalysed by anthranilate synthase component I: AS188_09405.
- Chorismate <=> Anthranilate. Chorismate + L-Glutamine <=> Anthranilate + Pyruvate + L-Glutamate (R00986, EC 4.1.3.27). Catalysed by anthranilate synthase component I: AS188_09405.
- Anthranilate <=> N-(5-Phospho-D-ribosyl)anthranilate. N-(5-Phospho-D-ribosyl)anthranilate + Diphosphate <=> Anthranilate + 5-Phospho-alpha-D-ribose 1-diphosphate (R01073, EC 2.4.2.18). Catalysed by anthranilate phosphoribosyltransferase: AS188_10880.
- N-(5-Phospho-D-ribosyl)anthranilate <=> 1-(2-Carboxyphenylamino)-1-deoxy-D-ribulose 5-phosphate (R03509, EC 5.3.1.24). Catalysed by phosphoribosyl isomerase A: AS188_08535.
- Indoleglycerol phosphate <=> L-Tryptophan. L-Serine + Indoleglycerol phosphate <=> L-Tryptophan + D-Glyceraldehyde 3-phosphate + H2O (R02722, EC 4.2.1.20). Catalysed by tryptophan synthase alpha chain: AS188_09425; tryptophan synthase beta chain: AS188_09420.
- dTDP-glucose <=> dTDP-4-oxo-6-deoxy-D-glucose. dTDP-glucose <=> dTDP-4-oxo-6-deoxy-D-glucose + H2O (R06513, EC 4.2.1.46). Catalysed by dTDP-glucose 4,6-dehydratase: AS188_09950.
- L-Arogenate <=> L-Phenylalanine. L-Arogenate <=> L-Phenylalanine + H2O + CO2 (R00691, EC 4.2.1.51). Catalysed by prephenate dehydratase: AS188_05935.
- 3-Dehydroshikimate <=> 3,4-Dihydroxybenzoate. 3-Dehydroshikimate <=> 3,4-Dihydroxybenzoate + H2O (R01627, EC 4.2.1.118). Catalysed by 3-dehydroshikimate dehydratase: AS188_01880.
- L-Lysine <=> Cadaverine. L-Lysine <=> Cadaverine + CO2 (R00462, EC 4.1.1.18). Catalysed by lysine decarboxylase: AS188_04620.
- Cadaverine => N-Hydroxycadaverine. Cadaverine + FADH2 + Oxygen <=> N-Hydroxycadaverine + FAD + H2O (R13598, EC 1.14.13.-). Catalysed by putrescine/cadaverine/1,3-diaminopropane N-hydroxylase: AS188_04625.
- trans,trans-Farnesyl diphosphate <=> di-trans,poly-cis-Undecaprenyl diphosphate. trans,trans-Farnesyl diphosphate + 8 Isopentenyl diphosphate <=> di-trans,poly-cis-Undecaprenyl diphosphate + 8 Diphosphate (R06447, EC 2.5.1.31). Catalysed by undecaprenyl diphosphate synthase: AS188_10965.
- Acyl-carrier protein + Malonyl-CoA <=> Malonyl-[acyl-carrier protein]. Malonyl-CoA + Acyl-carrier protein <=> CoA + Malonyl-[acyl-carrier protein] (R01626, EC 2.3.1.39). Catalysed by [acyl-carrier-protein] S-malonyltransferase: AS188_12145.
- Acetyl-CoA <=> Malonyl-CoA. ATP + Acetyl-CoA + HCO3- <=> ADP + Orthophosphate + Malonyl-CoA (R00742, EC 6.4.1.2). Catalysed by acetyl-CoA carboxylase, biotin carboxylase subunit: AS188_04215; acetyl-CoA carboxylase biotin carboxyl carrier protein: AS188_04220; acetyl-CoA/propionyl-CoA/long-chain acyl-CoA carboxylase, biotin carboxylase, biotin carboxyl carrier protein: AS188_04520, AS188_07980.
- Acetaldehyde <=> Acetate. Acetaldehyde + NAD+ + H2O <=> Acetate + NADH + H+ (R00710, EC 1.2.1.3). Catalysed by aldehyde dehydrogenase (NAD+): AS188_04315, AS188_11615.
- Acetate <=> Acetyl-CoA. ATP + Acetate + CoA <=> AMP + Diphosphate + Acetyl-CoA (R00235, EC 6.2.1.1). Catalysed by acetyl-CoA synthetase: AS188_00755, AS188_06190, AS188_14775.
- Acetaldehyde <=> Acetate. Acetaldehyde + NADP+ + H2O <=> Acetate + NADPH + H+ (R00711, EC 1.2.1.-). Catalysed by aldehyde dehydrogenase: AS188_07995.
- Malonyl-CoA <=> Dodecanoyl-[acyl-carrier protein]. Malonyl-CoA + Acetyl-CoA <=> Dodecanoyl-[acyl-carrier protein] (R11671). Catalysed by 3-oxoacyl-[acyl-carrier protein] reductase: AS188_08070, AS188_09780, AS188_10465; [acyl-carrier-protein] S-malonyltransferase: AS188_12145.
- L-Aspartate <=> Oxaloacetate. L-Aspartate + 2-Oxoglutarate <=> Oxaloacetate + L-Glutamate (R00355, EC 2.6.1.1). Catalysed by aspartate aminotransferase: AS188_14185.
- Pyruvate <=> Phosphoenolpyruvate. ATP + Pyruvate + H2O <=> AMP + Phosphoenolpyruvate + Orthophosphate (R00199, EC 2.7.9.2). Catalysed by pyruvate, water dikinase: AS188_05855.
- Pyruvate <=> Phosphoenolpyruvate. ATP + Pyruvate <=> ADP + Phosphoenolpyruvate (R00200, EC 2.7.1.40). Catalysed by pyruvate kinase: AS188_00150, AS188_09445, AS188_10380.
- Pyruvate <=> Acetyl-CoA. Pyruvate + CoA + NAD+ <=> Acetyl-CoA + CO2 + NADH + H+ (R00209, EC 1.2.1.104). Catalysed by pyruvate dehydrogenase E1 component: AS188_12135; dihydrolipoyl dehydrogenase: AS188_09125; pyruvate dehydrogenase E2 component (dihydrolipoyllysine-residue acetyltransferase): AS188_09120.
- Oxaloacetate <=> Phosphoenolpyruvate. GTP + Oxaloacetate <=> GDP + Phosphoenolpyruvate + CO2 (R00431, EC 4.1.1.32). Catalysed by phosphoenolpyruvate carboxykinase (GTP): AS188_00340.
